98672.5 (emmamglass/ProbioticsAndWomensHealth): genome-scale metabolic model of Arthrobacter luteolus
File 98672.5.sbml in the GitHub repository emmamglass/ProbioticsAndWomensHealth.

The model has 1391 reactions, 1489 metabolites and 1293 genes. Metabolites by compartment: cytosol 1444, extracellular 45.
The model file names no subsystems; reactions are grouped by the subsystem or pathway that their identifiers have in BiGG, VMH, KEGG or MetaCyc, so a group may be only a fragment of its pathway.

Subsystems (reactions, genes):
- Reactions with no subsystem: 107, 169
- Purine metabolism: 93, 122
- Pyrimidine metabolism: 69, 67
- Exchange and demand reactions: 46, 0
- Fatty acid biosynthesis: 44, 33
- Transport: 39, 0
- Arginine and proline metabolism: 35, 54
- Glycine, serine and threonine metabolism: 34, 46
- Glycolysis / Gluconeogenesis: 29, 89
- Cysteine and methionine metabolism: 29, 38
- Phenylalanine metabolism: 26, 56
- Porphyrin and chlorophyll metabolism: 24, 33
- Metabolism of xenobiotics by cytochrome P450: 21, 19
- Fructose and mannose metabolism: 21, 30
- Pentose phosphate pathway: 20, 27
- Alanine, aspartate and glutamate metabolism: 20, 39
- Valine, leucine and isoleucine degradation: 20, 30
- Ubiquinone and other terpenoid-quinone biosynthesis: 20, 23
- Glycerophospholipid metabolism: 19, 22
- Phenylalanine, tyrosine and tryptophan biosynthesis: 18, 32
- Fatty acid elongation: 18, 11
- Amino sugar and nucleotide sugar metabolism: 18, 21
- Nicotinate and nicotinamide metabolism: 17, 22
- Valine, leucine and isoleucine biosynthesis: 17, 14
- Benzoate degradation: 16, 29
- Glyoxylate and dicarboxylate metabolism: 15, 36
- One carbon pool by folate: 15, 16
- Starch and sucrose metabolism: 15, 27
- Histidine metabolism: 15, 23
- Tyrosine metabolism: 14, 27
- Tryptophan metabolism: 14, 24
- Pentose and glucuronate interconversions: 13, 18
- Citrate cycle (TCA cycle): 13, 17
- Steroid hormone biosynthesis: 13, 4
- Pantothenate and CoA biosynthesis: 13, 18
- Folate biosynthesis: 13, 16
- Terpenoid backbone biosynthesis: 13, 13
- Aminobenzoate degradation: 13, 22
- Pyruvate metabolism: 12, 37
- Drug metabolism - other enzymes: 12, 16
- Vitamin B6 metabolism: 12, 9
- Fatty Acid Degradation: 11, 38
- Chlorocyclohexane and chlorobenzene degradation: 11, 5
- Lysine biosynthesis: 11, 25
- Galactose metabolism: 10, 24
- Propanoate metabolism: 10, 17
- Riboflavin metabolism: 10, 16
- Methane metabolism: 9, 12
- beta-Alanine metabolism: 9, 19
- Thiamine metabolism: 9, 11
- Streptomycin biosynthesis: 8, 23
- Selenocompound metabolism: 8, 23
- Chloroalkane and chloroalkene degradation: 8, 23
- Peptidoglycan biosynthesis: 8, 11
- Xylene degradation: 8, 5
- Limonene and pinene degradation: 8, 19
- Geraniol degradation: 7, 9
- Glycerolipid metabolism: 7, 16
- Toluene degradation: 7, 5
- alpha-Linolenic acid metabolism: 6, 5
- Glutathione metabolism: 6, 12
- Ascorbate and aldarate metabolism: 6, 11
- Primary bile acid biosynthesis: 6, 2
- Glucosinolate biosynthesis: 6, 1
- Biosynthesis of unsaturated fatty acids: 5, 20
- Naphthalene degradation: 5, 18
- Taurine and hypotaurine metabolism: 5, 4
- Biotin metabolism: 5, 7
- Butanoate metabolism: 5, 8
- Nitrogen metabolism: 5, 11
- Steroid degradation: 5, 8
- Sulfur metabolism: 5, 10
- Carotenoid biosynthesis: 5, 3
- Inositol phosphate metabolism: 5, 8
- Drug metabolism - cytochrome P450: 4, 18
- C5-Branched dibasic acid metabolism: 4, 5
- D-Glutamine and D-glutamate metabolism: 4, 7
- Sphingolipid metabolism: 4, 6
- Caprolactam degradation: 4, 11
- Lysine degradation: 4, 6
- Biosynthesis of type II polyketide products: 4, 3
- Synthesis and degradation of ketone bodies: 4, 5
- fatty acid beta-oxidation II (peroxisome): 3, 6
- Biosynthesis of ansamycins: 3, 4
- Lipoic acid metabolism: 3, 2
- Cyanoamino acid metabolism: 3, 8
- Carbon fixation in photosynthetic organisms: 3, 4
- Nitrotoluene degradation: 3, 1
- phytyl diphosphate biosynthesis: 3, 1
- Aminoacyl-tRNA biosynthesis: 2, 3
- Styrene degradation: 2, 9
- Phenylpropanoid biosynthesis: 2, 7
- D-Alanine metabolism: 2, 4
- molybdenum cofactor biosynthesis: 2, 8
- Tetracycline biosynthesis: 2, 1
- Puromycin biosynthesis: 2, 2
- Ether lipid metabolism: 2, 2
- Fluorobenzoate degradation: 2, 1
- Butirosin and neomycin biosynthesis: 2, 2
- Carbon fixation pathways in prokaryotes: 2, 3
- D-Arginine and D-ornithine metabolism: 2, 1
- Tropane, piperidine and pyridine alkaloid biosynthesis: 2, 1
- Atrazine degradation: 2, 1
- Retinol metabolism: 1, 17
- beta-alanine biosynthesis II: 1, 9
- Polyketide sugar unit biosynthesis: 1, 1
- phenazine-1-carboxylate biosynthesis: 1, 1
- N-Glycan biosynthesis: 1, 5
- cyanate degradation: 1, 3
- pyruvate fermentation to acetate and lactate I: 1, 21
- Biosynthesis of type II polyketide backbone: 1, 1
- Isoflavonoid biosynthesis: 1, 1
- Clavulanic acid biosynthesis: 1, 2
- glycerol degradation V: 1, 6
- superpathway of cytosolic glycolysis (plants), pyruvate dehydrogenase and TCA cycle: 1, 7
- lactose degradation II: 1, 3
- gallate degradation II: 1, 3
- Ethylbenzene degradation: 1, 3
- L-idonate degradation: 1, 1
- Biosynthesis of vancomycin group antibiotics: 1, 1
- Dioxin degradation: 1, 2
- Polycyclic aromatic hydrocarbon degradation: 1, 2
- unsaturated, even numbered fatty acid beta-oxidation: 1, 4
- methanol oxidation to carbon dioxide: 1, 2
- acetyl-CoA fermentation to butanoate II: 1, 1
- enterobacterial common antigen biosynthesis: 1, 2
- Lipopolysaccharide biosynthesis: 1, 1
- Penicillin and cephalosporin biosynthesis: 1, 1
- superpathway of seleno-compound metabolism: 1, 2
- Glycosphingolipid biosynthesis - ganglio series: 1, 1
- citrate lyase activation: 1, 1
- 4-hydroxyphenylacetate degradation: 1, 1
- Biosynthesis of siderophore group nonribosomal peptides: 1, 1
- oleoresin monoterpene volatiles biosynthesis: 1, 0
- iron reduction and absorption: 1, 0
- rubber biosynthesis: 1, 0
- Monoterpenoid biosynthesis: 1, 0
- poly(ribitol phosphate) wall teichoic acid biosynthesis I (B. subtilis): 1, 0
- L-lysine biosynthesis I: 1, 0

Biomass reaction Biomass Reaction: 0.4 Protein biosynthesis + 0.15 RNA transcription + 0.05 DNA replication + 0.05 Lipid + 0.2 Cell Wall polymer + 0.2 Cofactor Pool + 20 H2O + 20 ATP => Biomass + 20 ADP + 20 Phosphate